One subsystem of iBWG_1329 (pascalaldo/bigg_models_data), a genome-scale metabolic model of an organism or community that the file does not name: 3 reactions and 3 genes.
The model file names no subsystems; reactions are grouped by the subsystem or pathway that their identifiers have in BiGG, VMH, KEGG or MetaCyc, so a group may be only a fragment of its pathway.

reaction | equation | compartment | EC | gene rule | PMID
Piperideine dehydrogenase | 2 H2O + NAD+ + Piperideine => 5-Aminopentanoate + H+ + NADH | cytosol | 1.5.1 | BWG_2831 | -
glutarate-semialdehyde:NAD+ oxidoreductase | H2O + NAD+ + 5-Oxopentanoate <=> Glutarate + 2 H+ + NADH | cytosol | 1.2.1.20 | BWG_2404 | -
glutaryl-CoA synthetase | ATP + CoA + Glutarate => ADP + Glutaryl-CoA + Phosphate | cytosol | 6.2.1.6 | BWG_0587 | -

Genes: BWG_2831, BWG_2404, BWG_0587

Subsystem: Lysine metabolism